AGORA2 Acinetobacter baumannii Naval 78: Pyruvate metabolism
Organism: Acinetobacter baumannii Naval 78
18 reactions and 27 genes.

- Aminoacetaldehyde + H2O + NAD+ <=> Glycine + 2 H+ + NADH in the cytosol. aldehyde dehydrogenase (aminoacetaldehyde, nad[c]) (EC 1.2.1.3), encoded by ACINNAV78_RS20130 or ACINNAV78_RS05825 or ACINNAV78_RS16100 or ACINNAV78_RS15870 or ACINNAV78_RS05155 or ACINNAV78_RS22870 or ACINNAV78_RS18650. MetaNetX MNXR27865.
- Acetate + ATP <=> Acetyl phosphate + ADP in the cytosol. acetate kinase (EC 2.7.2.1), encoded by ACINNAV78_RS18815. MetaNetX MNXR390.
- Acetyl-CoA + phosphate <=> Acetyl phosphate + CoA in the cytosol. phosphotransacetylase (EC 2.3.1.8), encoded by ACINNAV78_RS18810. MetaNetX MNXR4502.
- CO2 + NADH + Succinyl-CoA => 2-Oxoglutarate + CoA + NAD+ in the cytosol. 2-Oxogluterate synthase (EC 1.2.4.2, 1.8.1.4, 2.3.1.61), encoded by ACINNAV78_RS14965 or ACINNAV78_RS14955 or ACINNAV78_RS14960. MetaNetX MNXR595.
- D-Glyceraldehyde + H+ + NADH <=> Glycerol + NAD+ in the cytosol. alcohol dehydrogenase (glycerol) (EC 1.1.1.1), encoded by ACINNAV78_RS12005 or ACINNAV78_RS11650 or ACINNAV78_RS15040 or ACINNAV78_RS16155 or ACINNAV78_RS20115 or ACINNAV78_RS23750. MetaNetX MNXR68334.
- 2 Ferricytochrome c + L-lactate => 2 Ferrocytochrome C + 2 H+ + Pyruvate in the cytosol. L-Lactate dehydrogenase, irreversible, encoded by ACINNAV78_RS08380.
- D-lactate + NAD+ <=> H+ + NADH + Pyruvate in the cytosol. D-Lactate Dehydrogenase (EC 1.1.1.28), encoded by ACINNAV78_RS08375. Rhea 16372; KEGG R00704; MetaNetX MNXR101037.
- H+ + Pyruvate => Acetaldehyde + CO2 in the cytosol. pyruvate decarboxylase (EC 4.1.1.1), encoded by ACINNAV78_RS15880. MetaNetX MNXR4550.
- Acetaldehyde + CoA + NAD+ <=> Acetyl-CoA + H+ + NADH in the cytosol. acetaldehyde dehydrogenase (acetylating) (EC 1.2.1.10), no gene assigned. MetaNetX MNXR353.
- Acetyl-CoA + Carboxybiotin-carboxyl-carrier protein => Holocarboxylase (biotin covalent bound to Lys residue of apoC) + Malonyl-CoA in the cytosol. Acetyl-CoA:carbon-dioxide ligase (ADP-forming) (EC 6.4.1.2), encoded by ACINNAV78_RS19400 and ACINNAV78_RS14120. MetaNetX MNXR48676.
- L-lactate + Ubiquinone-8 => Pyruvate + Ubiquinol-8 in the cytosol. L-Lactate dehydrogenase (ubiquinone) (EC 1.1.2.3), encoded by ACINNAV78_RS08380. MetaNetX MNXR55668.
- L-lactate + Menaquinone 8 => Menaquinol 8 + Pyruvate in the cytosol. L-Lactate dehydrogenase (menaquinone) (EC 1.1.2.3), encoded by ACINNAV78_RS08380. MetaNetX MNXR69304.
- L-malate + NADP+ => CO2 + NADPH + Pyruvate in the cytosol. Malic Enzyme (NADP) (EC 1.1.1.40), encoded by ACINNAV78_RS10160. Rhea 18256; KEGG R00216; MetaNetX MNXR101443.
- H+ + Oxaloacetate + phosphate <=> CO2 + H2O + Phosphoenolpyruvate in the cytosol. phosphoenolpyruvate carboxylase, reversible (EC 4.1.1.31), encoded by ACINNAV78_RS11720. MetaNetX MNXR4381.
- 2 Ferricytochrome c + D-lactate => 2 Ferrocytochrome C + 2 H+ + Pyruvate in the cytosol. D-Lactate dehydrogenase irreversible (EC 1.1.2.4, 1.1.2.5), encoded by ACINNAV78_RS08375. MetaNetX MNXR68632.
- H2O + (R)-S-lactoylglutathionate(1-) => Reduced glutathione + H+ + D-lactate in the cytosol. Hydroxyacylglutathione Hydrolase (EC 3.1.2.6), encoded by ACINNAV78_RS21200. Rhea 25248; KEGG R01736; MetaNetX MNXR100353.
- Reduced glutathione + methylglyoxal => (R)-S-lactoylglutathionate(1-) in the cytosol. Lactoylglutathione Lyase (EC 4.4.1.5), encoded by ACINNAV78_RS15990. Rhea 19072; KEGG R02530; MetaNetX MNXR100355.
- D-lactate + Ubiquinone-8 => Pyruvate + Ubiquinol-8 in the cytosol. D-lactate dehydrogenase (EC 1.1.2.4), encoded by ACINNAV78_RS08375. MetaNetX MNXR69308.